Tyrosine metabolism in Salmonella enterica subsp enterica serovar Newport str CVM 19443
Subsystem of AGORA2 Salmonella enterica subsp enterica serovar Newport str CVM 19443, a genome-scale metabolic model of Salmonella enterica subsp enterica serovar Newport str CVM 19443, version 2.01. It holds 23 reactions and 32 genes.

- 3,4-Dihydroxymandelaldehyde + proton + Nicotinamide adenine dinucleotide - reduced <-> 3,4-Dihydroxyphenylethyleneglycol + Nicotinamide adenine dinucleotide in the cytosol. 3, 4-Dihydroxyphenylethyleneglycol:NAD+ Oxidoreductase (EC 1.1.1.1), encoded by WP_000152557.1 or SEEN443_RS28820 or SEEN443_RS35200 or SEEN443_RS36085 or WP_000864924.1.
- 3-Hydroxyphenylacetate + proton + Nicotinamide adenine dinucleotide - reduced + O2 -> (3,4-dihydroxyphenyl)acetate + Water + Nicotinamide adenine dinucleotide in the cytosol. 3-Hydroxyphenylacetate,NADH:oxygen oxidoreductase (3-hydroxylating) (EC 1.14.13.3), encoded by SEEN443_RS37415.
- (3,4-dihydroxyphenyl)acetate + O2 -> 5-Carboxymethyl-2-hydroxymuconate semialdehyde + proton in the cytosol. 3,4-dihydroxyphenylacetate 2,3-dioxygenase (EC 1.13.11.15), encoded by (SEEN443_RS37435 or WP_000516976.1) or (WP_000516976.1 or SEEN443_RS37435).
- 5-Carboxymethyl-2-hydroxymuconate semialdehyde + Water + Nicotinamide adenine dinucleotide -> 5-Carboxymethyl-2-hydroxymuconate + 2 proton + Nicotinamide adenine dinucleotide - reduced in the cytosol. 4 carboxy 2 hydroxymuconate 6 semialdehyde dehydrogenase (EC 1.1.1.312), encoded by WP_000723524.1 or SEEN443_RS37430.
- 5-Carboxymethyl-2-hydroxymuconate <-> 5-Carboxy-2-oxohept-3-enedioate in the cytosol. 5 carboxymethyl 2 hydroxymuconate delta isomerase (EC 5.3.3.10), encoded by SEEN443_RS37440.
- 5-Carboxy-2-oxohept-3-enedioate + proton -> 2-Hydroxyhepta-2-4-dienedioate + Carbon dioxide in the cytosol. 5 carboxy 2 oxohept 3 enedioate decarboxylation (EC 4.1.1.68), encoded by SEEN443_RS37425.
- 2-Hydroxyhepta-2-4-dienedioate <-> 2-Oxohept-3-ene-1,7-dioate in the cytosol. 2-hydroxyhepta-2,4-diene-1,7-dioate isomerase (EC 4.1.1.68), encoded by WP_000679216.1 or SEEN443_RS37425.
- 2-Oxohept-3-ene-1,7-dioate + Water -> 2,4-Dihydroxyhept-2-enedioate in the cytosol. 2-oxo-hept-3-ene-1,7-dioate hydratase (EC 4.2.1.-), encoded by SEEN443_RS37445 or WP_000884801.1.
- 2,4-Dihydroxyhept-2-enedioate -> Pyruvate + Succinic semialdehyde in the cytosol. 2,4-dihydroxyhept-2-ene-1,7-dioic acid aldolase (EC 4.1.2.52), encoded by SEEN443_RS37450.
- Dopamine + Water + O2 -> 3,4-Dihydroxyphenylacetaldehyde + Hydrogen peroxide + Ammonium in the cytosol. 4- (2-Aminoethyl)-1, 2-Benzenediol:Oxygen Oxidoreductase (Deaminating) (Flavin-Containing) (EC 1.4.3.21, 1.4.3.4, 1.4.9.2, 1.4.99.4), encoded by WP_001094307.1.
- 2,5-dihydroxybenzoate + O2 <-> proton + Maleylpyruvate in the cytosol. Gentisate:oxygen 1,2-oxidoreductase (decyclizing), encoded by SEEN443_RS33080 or WP_001289853.1.
- Maleylpyruvate <-> 3-Fumarylpyruvate in the cytosol. 3-Maleylpyruvate cis-trans-isomerase, encoded by WP_000969434.1 or WP_000861341.1.
- L-Arogenate + Nicotinamide adenine dinucleotide <-> Carbon dioxide + Nicotinamide adenine dinucleotide - reduced + L-tyrosine in the cytosol. Arogenate dehydrogenase (NAD+) (EC 1.3.1.43), encoded by 858309.3.3753_10_23.peg.
- S-Adenosyl-L-methionine + Nicotinamide adenine dinucleotide phosphate - reduced + L-tyrosine <-> 5-Deoxyadenosine + proton + Iminoglycine + L-methionine + Nicotinamide adenine dinucleotide phosphate + p-Cresol in the cytosol. 2-iminoacetate synthase, encoded by 858309.3.4750.peg.
- 2-Oxoglutarate + L-tyrosine <-> 3-(4-hydroxyphenyl)pyruvate + L-glutamate in the cytosol. Tyrosine Transaminase (EC 2.6.1.1, 2.6.1.5, 2.6.1.57, 2.6.1.9), encoded by 858309.3.1901_20.peg or 858309.3.2457_21.peg or 858309.3.3397_21.peg or 858309.3.4501_16.peg or 858309.3.4623_21.peg.
- 2 3-(4-hydroxyphenyl)pyruvate + O2 -> 2 4-hydroxyphenylacetate + 2 Carbon dioxide in the cytosol. 4-Hydroxyphenylpyruvate:oxygen oxidoreductase (decarboxylating), encoded by WP_000815313.1.
- 4-hydroxyphenylacetate + proton + Nicotinamide adenine dinucleotide - reduced + O2 -> (3,4-dihydroxyphenyl)acetate + Water + Nicotinamide adenine dinucleotide in the cytosol. 4-hydroxyphenylacetate,nadh[c]:oxygen oxidoreductase (3-hydroxylating) (EC 1.14.13.3), encoded by SEEN443_RS37415.
- Water + methylammonium + O2 -> formaldehyde + Hydrogen peroxide + Ammonium in the cytosol. Methylamine Oxidase (EC 1.4.3.6), encoded by WP_001094307.1.
- Nicotinamide adenine dinucleotide + Prephenate -> 3-(4-hydroxyphenyl)pyruvate + Carbon dioxide + Nicotinamide adenine dinucleotide - reduced in the cytosol. prephenate dehydrogenase (EC 1.3.1.12), encoded by 858309.3.3753_10_23.peg.
- Nicotinamide adenine dinucleotide phosphate + Prephenate -> 3-(4-hydroxyphenyl)pyruvate + Carbon dioxide + Nicotinamide adenine dinucleotide phosphate - reduced in the cytosol. PrephenateNADP+ oxidoreductase(decarboxylating) (EC 1.3.1.13), encoded by SEEN443_RS42105.
- ATP + proton + Protein tyrosine <-> Protein Tyrosine Phosphate + ADP in the cytosol. ATP:[protein]-L-tyrosine O-phosphotransferase (receptor-type), encoded by WP_001145328.1.
- S-Adenosyl-L-methionine + Tyramine -> N-methyltyraminium + S-Adenosyl-L-homocysteine + proton in the cytosol. Catechol O-Methyltransferase (EC 2.1.1.6), encoded by SEEN443_RS33800.
- Water + O2 + Tyramine -> (4-hydroxyphenyl)acetaldehyde + Hydrogen peroxide + Ammonium in the cytosol. Tyramine:Oxygen Oxidoreductase (Deaminating) (Flavin-Containing) (Cytosol) (EC 1.4.3.21, 1.4.3.4, 1.4.9.2, 1.4.99.4), encoded by WP_001094307.1.

Genes: 858309.3.4750.peg, WP_000152557.1, SEEN443_RS28820, SEEN443_RS35200, SEEN443_RS36085, WP_000864924.1, WP_000815313.1, SEEN443_RS37415, WP_001094307.1, WP_000723524.1, SEEN443_RS37430, SEEN443_RS37425, SEEN443_RS37440, SEEN443_RS37450, SEEN443_RS37435, WP_000516976.1, SEEN443_RS33080, WP_001289853.1, WP_000679216.1, 858309.3.3753_10_23.peg, WP_000969434.1, WP_000861341.1, SEEN443_RS37445, WP_000884801.1, SEEN443_RS42105, WP_001145328.1, SEEN443_RS33800, 858309.3.1901_20.peg, 858309.3.2457_21.peg, 858309.3.3397_21.peg, 858309.3.4501_16.peg, 858309.3.4623_21.peg